Mada85 (Talon-Jost/SynCom): cis-vaccenate biosynthesis
Organism: an organism or community that the file does not name
52 reactions and 14 genes.

reaction | equation | compartment | EC | gene rule | PMID
Dodecanoyl-[acyl-carrier protein]:malonyl-CoA C-acyltransferase(decarboxylating, oxoacyl- and enoyl-reducing) | H+ + NADH + (2E)-Dodecenoyl-[acp] -> NAD + Dodecanoyl-ACP | cytosol | 2.3.1.86 | gnl_DSMZ_unitig_0_quiver_consensus_1211454_1209952 or gnl_DSMZ_unitig_0_quiver_consensus_1603439_1601883 or gnl_DSMZ_unitig_0_quiver_consensus_1694749_1694015 or gnl_DSMZ_unitig_0_quiver_consensus_230616_232151 or gnl_DSMZ_unitig_0_quiver_consensus_2468407_2469864 or gnl_DSMZ_unitig_0_quiver_consensus_3286444_3284924 or gnl_DSMZ_unitig_0_quiver_consensus_3290006_3288423 or gnl_DSMZ_unitig_0_quiver_consensus_516676_518130 or gnl_DSMZ_unitig_0_quiver_consensus_912853_911351 | -
dodecanoyl-[acyl-carrier-protein]:malonyl-[acyl-carrier-protein] C-acyltransferase (decarboxylating) | H+ + Dodecanoyl-ACP + Malonyl-acyl-carrierprotein- -> CO2 + 3-oxotetradecanoyl-acp + ACP | cytosol | 2.3.1.86 | gnl_DSMZ_unitig_0_quiver_consensus_1211454_1209952 or gnl_DSMZ_unitig_0_quiver_consensus_1603439_1601883 or gnl_DSMZ_unitig_0_quiver_consensus_1950703_1951665 or gnl_DSMZ_unitig_0_quiver_consensus_1952090_1953304 or gnl_DSMZ_unitig_0_quiver_consensus_230616_232151 or gnl_DSMZ_unitig_0_quiver_consensus_2468407_2469864 or gnl_DSMZ_unitig_0_quiver_consensus_3286444_3284924 or gnl_DSMZ_unitig_0_quiver_consensus_3290006_3288423 or gnl_DSMZ_unitig_0_quiver_consensus_516676_518130 or gnl_DSMZ_unitig_0_quiver_consensus_912853_911351 | -
(3R)-3-Hydroxytetradecanoyl-[acyl-carrier-protein]:NADP+ oxidoreductase | NADP + HMA <-> H+ + NADPH + 3-oxotetradecanoyl-acp | cytosol | 2.3.1.86 | gnl_DSMZ_unitig_0_quiver_consensus_1211454_1209952 or gnl_DSMZ_unitig_0_quiver_consensus_1603439_1601883 or gnl_DSMZ_unitig_0_quiver_consensus_230616_232151 or gnl_DSMZ_unitig_0_quiver_consensus_2468407_2469864 or gnl_DSMZ_unitig_0_quiver_consensus_3286444_3284924 or gnl_DSMZ_unitig_0_quiver_consensus_3290006_3288423 or gnl_DSMZ_unitig_0_quiver_consensus_511825_511067 or gnl_DSMZ_unitig_0_quiver_consensus_516676_518130 or gnl_DSMZ_unitig_0_quiver_consensus_912853_911351 | -
Dodecanoyl-[acyl-carrier-protein] hydrolase | H2O + Dodecanoyl-ACP -> H+ + ACP + ddca | cytosol | 3.1.2.21 | gnl_DSMZ_unitig_0_quiver_consensus_2976207_2978387 or gnl_DSMZ_unitig_0_quiver_consensus_3016166_3018358 | -
(3R)-3-Hydroxybutanoyl-[acyl-carrier-protein] hydro-lyase | (R)-3-Hydroxybutanoyl-[acyl-carrier protein] -> H2O + But-2-enoyl-[acyl-carrier protein] | cytosol | 4.2.1.59, 4.2.1.58, 4.2.1.60, 4.2.1.61 | - | -
Butyryl-[acyl-carrier protein]:malonyl-CoA C-acyltransferase(decarboxylating, oxoacyl- and enoyl-reducing) | H+ + NADH + But-2-enoyl-[acyl-carrier protein] -> NAD + Butyryl-ACP | cytosol | 2.3.1.86 | gnl_DSMZ_unitig_0_quiver_consensus_1211454_1209952 or gnl_DSMZ_unitig_0_quiver_consensus_1603439_1601883 or gnl_DSMZ_unitig_0_quiver_consensus_1694749_1694015 or gnl_DSMZ_unitig_0_quiver_consensus_230616_232151 or gnl_DSMZ_unitig_0_quiver_consensus_2468407_2469864 or gnl_DSMZ_unitig_0_quiver_consensus_3286444_3284924 or gnl_DSMZ_unitig_0_quiver_consensus_3290006_3288423 or gnl_DSMZ_unitig_0_quiver_consensus_516676_518130 or gnl_DSMZ_unitig_0_quiver_consensus_912853_911351 | -
butyryl-[acyl-carrier protein]:malonyl-[acyl-carrier-protein] C-acyltransferase (decarboxylating) | H+ + Butyryl-ACP + Malonyl-acyl-carrierprotein- -> CO2 + 3-Oxohexanoyl-[acp] + ACP | cytosol | 2.3.1.86 | gnl_DSMZ_unitig_0_quiver_consensus_1211454_1209952 or gnl_DSMZ_unitig_0_quiver_consensus_1603439_1601883 or gnl_DSMZ_unitig_0_quiver_consensus_1950703_1951665 or gnl_DSMZ_unitig_0_quiver_consensus_1952090_1953304 or gnl_DSMZ_unitig_0_quiver_consensus_230616_232151 or gnl_DSMZ_unitig_0_quiver_consensus_2468407_2469864 or gnl_DSMZ_unitig_0_quiver_consensus_3286444_3284924 or gnl_DSMZ_unitig_0_quiver_consensus_3290006_3288423 or gnl_DSMZ_unitig_0_quiver_consensus_516676_518130 or gnl_DSMZ_unitig_0_quiver_consensus_912853_911351 | -
(3R)-3-Hydroxyhexanoyl-[acyl-carrier-protein]:NADP+ oxidoreductase | NADP + D-3-Hydroxyhexanoyl-[acp] <-> H+ + NADPH + 3-Oxohexanoyl-[acp] | cytosol | 2.3.1.86 | gnl_DSMZ_unitig_0_quiver_consensus_1211454_1209952 or gnl_DSMZ_unitig_0_quiver_consensus_1603439_1601883 or gnl_DSMZ_unitig_0_quiver_consensus_230616_232151 or gnl_DSMZ_unitig_0_quiver_consensus_2468407_2469864 or gnl_DSMZ_unitig_0_quiver_consensus_3286444_3284924 or gnl_DSMZ_unitig_0_quiver_consensus_3290006_3288423 or gnl_DSMZ_unitig_0_quiver_consensus_511825_511067 or gnl_DSMZ_unitig_0_quiver_consensus_516676_518130 or gnl_DSMZ_unitig_0_quiver_consensus_912853_911351 | -
3-hydroxyacyl-[acyl-carrier-protein] dehydratase (n-C4:0) | (R)-3-Hydroxyacyl-[acyl-carrier protein] <-> H2O + But-2-enoyl-[acyl-carrier protein] | cytosol | 4.2.1.59, 4.2.1.58, 4.2.1.60, 4.2.1.61 | - | -
(3R)-3-Hydroxybutanoyl-[acyl-carrier-protein] hydro-lyase | D-3-Hydroxyhexanoyl-[acp] <-> H2O + (2E)-Hexenoyl-[acp] | cytosol | 2.3.1.86 | gnl_DSMZ_unitig_0_quiver_consensus_1211454_1209952 or gnl_DSMZ_unitig_0_quiver_consensus_1603439_1601883 or gnl_DSMZ_unitig_0_quiver_consensus_230616_232151 or gnl_DSMZ_unitig_0_quiver_consensus_2468407_2469864 or gnl_DSMZ_unitig_0_quiver_consensus_3286444_3284924 or gnl_DSMZ_unitig_0_quiver_consensus_3290006_3288423 or gnl_DSMZ_unitig_0_quiver_consensus_516676_518130 or gnl_DSMZ_unitig_0_quiver_consensus_912853_911351 | -
Hexanoyl-[acyl-carrier protein]:malonyl-CoA C-acyltransferase(decarboxylating, oxoacyl- and enoyl-reducing) | H+ + NADH + (2E)-Hexenoyl-[acp] -> NAD + Hexanoyl-ACP | cytosol | 2.3.1.86 | gnl_DSMZ_unitig_0_quiver_consensus_1211454_1209952 or gnl_DSMZ_unitig_0_quiver_consensus_1603439_1601883 or gnl_DSMZ_unitig_0_quiver_consensus_1694749_1694015 or gnl_DSMZ_unitig_0_quiver_consensus_230616_232151 or gnl_DSMZ_unitig_0_quiver_consensus_2468407_2469864 or gnl_DSMZ_unitig_0_quiver_consensus_3286444_3284924 or gnl_DSMZ_unitig_0_quiver_consensus_3290006_3288423 or gnl_DSMZ_unitig_0_quiver_consensus_516676_518130 or gnl_DSMZ_unitig_0_quiver_consensus_912853_911351 | -
hexanoyl-[acyl-carrier protein]:malonyl-[acyl-carrier-protein] C-acyltransferase (decarboxylating) | H+ + Hexanoyl-ACP + Malonyl-acyl-carrierprotein- -> CO2 + 3-oxooctanoyl-acp + ACP | cytosol | 2.3.1.86 | gnl_DSMZ_unitig_0_quiver_consensus_1211454_1209952 or gnl_DSMZ_unitig_0_quiver_consensus_1603439_1601883 or gnl_DSMZ_unitig_0_quiver_consensus_1950703_1951665 or gnl_DSMZ_unitig_0_quiver_consensus_1952090_1953304 or gnl_DSMZ_unitig_0_quiver_consensus_230616_232151 or gnl_DSMZ_unitig_0_quiver_consensus_2468407_2469864 or gnl_DSMZ_unitig_0_quiver_consensus_3286444_3284924 or gnl_DSMZ_unitig_0_quiver_consensus_3290006_3288423 or gnl_DSMZ_unitig_0_quiver_consensus_516676_518130 or gnl_DSMZ_unitig_0_quiver_consensus_912853_911351 | -
(3R)-3-Hydroxyoctanoyl-[acyl-carrier-protein]:NADP+ oxidoreductase | NADP + (R)-3-Hydroxyoctanoyl-[acyl-carrier protein] <-> H+ + NADPH + 3-oxooctanoyl-acp | cytosol | 2.3.1.86 | gnl_DSMZ_unitig_0_quiver_consensus_1211454_1209952 or gnl_DSMZ_unitig_0_quiver_consensus_1603439_1601883 or gnl_DSMZ_unitig_0_quiver_consensus_230616_232151 or gnl_DSMZ_unitig_0_quiver_consensus_2468407_2469864 or gnl_DSMZ_unitig_0_quiver_consensus_3286444_3284924 or gnl_DSMZ_unitig_0_quiver_consensus_3290006_3288423 or gnl_DSMZ_unitig_0_quiver_consensus_511825_511067 or gnl_DSMZ_unitig_0_quiver_consensus_516676_518130 or gnl_DSMZ_unitig_0_quiver_consensus_912853_911351 | -
(3R)-3-Hydroxypalmitoyl-[acyl-carrier-protein] hydro-lyase | R-3-hydroxypalmitoyl-acyl-carrierprotein- <-> H2O + (2E)-Hexadecenoyl-[acp] | cytosol | 2.3.1.86 | gnl_DSMZ_unitig_0_quiver_consensus_1211454_1209952 or gnl_DSMZ_unitig_0_quiver_consensus_1603439_1601883 or gnl_DSMZ_unitig_0_quiver_consensus_230616_232151 or gnl_DSMZ_unitig_0_quiver_consensus_2468407_2469864 or gnl_DSMZ_unitig_0_quiver_consensus_3286444_3284924 or gnl_DSMZ_unitig_0_quiver_consensus_3290006_3288423 or gnl_DSMZ_unitig_0_quiver_consensus_516676_518130 or gnl_DSMZ_unitig_0_quiver_consensus_912853_911351 | -
Hexadecanoyl-[acyl-carrier protein]:malonyl-CoA C-acyltransferase(decarboxylating, oxoacyl- and enoyl-reducing) | H+ + NADH + (2E)-Hexadecenoyl-[acp] -> NAD + hexadecanoyl-acp | cytosol | 2.3.1.86 | gnl_DSMZ_unitig_0_quiver_consensus_1211454_1209952 or gnl_DSMZ_unitig_0_quiver_consensus_1603439_1601883 or gnl_DSMZ_unitig_0_quiver_consensus_1694749_1694015 or gnl_DSMZ_unitig_0_quiver_consensus_230616_232151 or gnl_DSMZ_unitig_0_quiver_consensus_2468407_2469864 or gnl_DSMZ_unitig_0_quiver_consensus_3286444_3284924 or gnl_DSMZ_unitig_0_quiver_consensus_3290006_3288423 or gnl_DSMZ_unitig_0_quiver_consensus_516676_518130 or gnl_DSMZ_unitig_0_quiver_consensus_912853_911351 | -
trans hexadecenoyl-[acp] reductase | H+ + NADH + (2E)-Hexadecenoyl-[acp] -> NAD + Palmitoyl-ACP | cytosol | 1.3.1.9 | gnl_DSMZ_unitig_0_quiver_consensus_1694749_1694015 | -
(3R)-3-Hydroxybutanoyl-[acyl-carrier-protein] hydro-lyase | (R)-3-Hydroxyoctanoyl-[acyl-carrier protein] -> H2O + (2E)-Octenoyl-[acp] | cytosol | 2.3.1.86 | gnl_DSMZ_unitig_0_quiver_consensus_1211454_1209952 or gnl_DSMZ_unitig_0_quiver_consensus_1603439_1601883 or gnl_DSMZ_unitig_0_quiver_consensus_230616_232151 or gnl_DSMZ_unitig_0_quiver_consensus_2468407_2469864 or gnl_DSMZ_unitig_0_quiver_consensus_3286444_3284924 or gnl_DSMZ_unitig_0_quiver_consensus_3290006_3288423 or gnl_DSMZ_unitig_0_quiver_consensus_516676_518130 or gnl_DSMZ_unitig_0_quiver_consensus_912853_911351 | -
Octanoyl-[acyl-carrier protein]:malonyl-CoA C-acyltransferase(decarboxylating, oxoacyl- and enoyl-reducing) | H+ + NADH + (2E)-Octenoyl-[acp] -> NAD + Octanoyl-ACP | cytosol | 2.3.1.86 | gnl_DSMZ_unitig_0_quiver_consensus_1211454_1209952 or gnl_DSMZ_unitig_0_quiver_consensus_1603439_1601883 or gnl_DSMZ_unitig_0_quiver_consensus_1694749_1694015 or gnl_DSMZ_unitig_0_quiver_consensus_230616_232151 or gnl_DSMZ_unitig_0_quiver_consensus_2468407_2469864 or gnl_DSMZ_unitig_0_quiver_consensus_3286444_3284924 or gnl_DSMZ_unitig_0_quiver_consensus_3290006_3288423 or gnl_DSMZ_unitig_0_quiver_consensus_516676_518130 or gnl_DSMZ_unitig_0_quiver_consensus_912853_911351 | -
Octanoyl-[acyl-carrier protein]:malonyl-[acyl-carrier-protein] C-acyltransferase (decarboxylating) | H+ + Octanoyl-ACP + Malonyl-acyl-carrierprotein- -> CO2 + 3-oxodecanoyl-acp + ACP | cytosol | 2.3.1.86 | gnl_DSMZ_unitig_0_quiver_consensus_1211454_1209952 or gnl_DSMZ_unitig_0_quiver_consensus_1603439_1601883 or gnl_DSMZ_unitig_0_quiver_consensus_1950703_1951665 or gnl_DSMZ_unitig_0_quiver_consensus_1952090_1953304 or gnl_DSMZ_unitig_0_quiver_consensus_230616_232151 or gnl_DSMZ_unitig_0_quiver_consensus_2468407_2469864 or gnl_DSMZ_unitig_0_quiver_consensus_3286444_3284924 or gnl_DSMZ_unitig_0_quiver_consensus_3290006_3288423 or gnl_DSMZ_unitig_0_quiver_consensus_516676_518130 or gnl_DSMZ_unitig_0_quiver_consensus_912853_911351 | -
(3R)-3-Hydroxydecanoyl-[acyl-carrier-protein]:NADP+ oxidoreductase | H+ + NADPH + 3-oxodecanoyl-acp -> NADP + (R)-3-Hydroxydecanoyl-[acyl-carrier protein] | cytosol | 2.3.1.86 | gnl_DSMZ_unitig_0_quiver_consensus_1211454_1209952 or gnl_DSMZ_unitig_0_quiver_consensus_1603439_1601883 or gnl_DSMZ_unitig_0_quiver_consensus_230616_232151 or gnl_DSMZ_unitig_0_quiver_consensus_2468407_2469864 or gnl_DSMZ_unitig_0_quiver_consensus_3286444_3284924 or gnl_DSMZ_unitig_0_quiver_consensus_3290006_3288423 or gnl_DSMZ_unitig_0_quiver_consensus_511825_511067 or gnl_DSMZ_unitig_0_quiver_consensus_516676_518130 or gnl_DSMZ_unitig_0_quiver_consensus_912853_911351 | -
(3R)-3-Hydroxybutanoyl-[acyl-carrier-protein] hydro-lyase | (R)-3-Hydroxydecanoyl-[acyl-carrier protein] <-> H2O + (2E)-Decenoyl-[acp] | cytosol | 2.3.1.86 | gnl_DSMZ_unitig_0_quiver_consensus_1211454_1209952 or gnl_DSMZ_unitig_0_quiver_consensus_1603439_1601883 or gnl_DSMZ_unitig_0_quiver_consensus_230616_232151 or gnl_DSMZ_unitig_0_quiver_consensus_2468407_2469864 or gnl_DSMZ_unitig_0_quiver_consensus_3286444_3284924 or gnl_DSMZ_unitig_0_quiver_consensus_3290006_3288423 or gnl_DSMZ_unitig_0_quiver_consensus_516676_518130 or gnl_DSMZ_unitig_0_quiver_consensus_912853_911351 | -
Decanoyl-[acyl-carrier protein]:malonyl-CoA C-acyltransferase(decarboxylating, oxoacyl- and enoyl-reducing) | H+ + NADH + (2E)-Decenoyl-[acp] -> NAD + Decanoyl-ACP | cytosol | 2.3.1.86 | gnl_DSMZ_unitig_0_quiver_consensus_1211454_1209952 or gnl_DSMZ_unitig_0_quiver_consensus_1603439_1601883 or gnl_DSMZ_unitig_0_quiver_consensus_1694749_1694015 or gnl_DSMZ_unitig_0_quiver_consensus_230616_232151 or gnl_DSMZ_unitig_0_quiver_consensus_2468407_2469864 or gnl_DSMZ_unitig_0_quiver_consensus_3286444_3284924 or gnl_DSMZ_unitig_0_quiver_consensus_3290006_3288423 or gnl_DSMZ_unitig_0_quiver_consensus_516676_518130 or gnl_DSMZ_unitig_0_quiver_consensus_912853_911351 | -
Decanoyl-[acyl-carrier protein]:malonyl-[acyl-carrier-protein] C-acyltransferase (decarboxylating) | H+ + Decanoyl-ACP + Malonyl-acyl-carrierprotein- -> CO2 + 3-oxododecanoyl-acp + ACP | cytosol | 2.3.1.86 | gnl_DSMZ_unitig_0_quiver_consensus_1211454_1209952 or gnl_DSMZ_unitig_0_quiver_consensus_1603439_1601883 or gnl_DSMZ_unitig_0_quiver_consensus_1950703_1951665 or gnl_DSMZ_unitig_0_quiver_consensus_1952090_1953304 or gnl_DSMZ_unitig_0_quiver_consensus_230616_232151 or gnl_DSMZ_unitig_0_quiver_consensus_2468407_2469864 or gnl_DSMZ_unitig_0_quiver_consensus_3286444_3284924 or gnl_DSMZ_unitig_0_quiver_consensus_3290006_3288423 or gnl_DSMZ_unitig_0_quiver_consensus_516676_518130 or gnl_DSMZ_unitig_0_quiver_consensus_912853_911351 | -
(3R)-3-Hydroxydodecanoyl-[acyl-carrier-protein]:NADP+ oxidoreductase | NADP + D-3-Hydroxydodecanoyl-[acp] <-> H+ + NADPH + 3-oxododecanoyl-acp | cytosol | 2.3.1.86 | gnl_DSMZ_unitig_0_quiver_consensus_1211454_1209952 or gnl_DSMZ_unitig_0_quiver_consensus_1603439_1601883 or gnl_DSMZ_unitig_0_quiver_consensus_230616_232151 or gnl_DSMZ_unitig_0_quiver_consensus_2468407_2469864 or gnl_DSMZ_unitig_0_quiver_consensus_3286444_3284924 or gnl_DSMZ_unitig_0_quiver_consensus_3290006_3288423 or gnl_DSMZ_unitig_0_quiver_consensus_511825_511067 or gnl_DSMZ_unitig_0_quiver_consensus_516676_518130 or gnl_DSMZ_unitig_0_quiver_consensus_912853_911351 | -
fatty-acyl-ACP hydrolase | H2O + Decanoyl-ACP -> H+ + ACP + Decanoate | cytosol | 3.1.2.14 | - | -
fatty-acyl-ACP hydrolase | H2O + Octanoyl-ACP -> H+ + ACP + octanoate | cytosol | 3.1.2.14 | - | -
(3R)-3-Hydroxypalmitoyl-[acyl-carrier-protein] hydro-lyase | HMA <-> H2O + (2E)-Tetradecenoyl-[acp] | cytosol | 2.3.1.86 | gnl_DSMZ_unitig_0_quiver_consensus_1211454_1209952 or gnl_DSMZ_unitig_0_quiver_consensus_1603439_1601883 or gnl_DSMZ_unitig_0_quiver_consensus_230616_232151 or gnl_DSMZ_unitig_0_quiver_consensus_2468407_2469864 or gnl_DSMZ_unitig_0_quiver_consensus_3286444_3284924 or gnl_DSMZ_unitig_0_quiver_consensus_3290006_3288423 or gnl_DSMZ_unitig_0_quiver_consensus_516676_518130 or gnl_DSMZ_unitig_0_quiver_consensus_912853_911351 | -
Tetradecanoyl-[acyl-carrier protein]:malonyl-CoA C-acyltransferase(decarboxylating, oxoacyl- and enoyl-reducing) | H+ + NADH + (2E)-Tetradecenoyl-[acp] -> NAD + Myristoyl-ACP | cytosol | 2.3.1.86 | gnl_DSMZ_unitig_0_quiver_consensus_1211454_1209952 or gnl_DSMZ_unitig_0_quiver_consensus_1603439_1601883 or gnl_DSMZ_unitig_0_quiver_consensus_1694749_1694015 or gnl_DSMZ_unitig_0_quiver_consensus_230616_232151 or gnl_DSMZ_unitig_0_quiver_consensus_2468407_2469864 or gnl_DSMZ_unitig_0_quiver_consensus_3286444_3284924 or gnl_DSMZ_unitig_0_quiver_consensus_3290006_3288423 or gnl_DSMZ_unitig_0_quiver_consensus_516676_518130 or gnl_DSMZ_unitig_0_quiver_consensus_912853_911351 | -
Tetradecanoyl-[acyl-carrier protein]:malonyl-[acyl-carrier-protein] C-acyltransferase (decarboxylating) | H+ + Myristoyl-ACP + Malonyl-acyl-carrierprotein- -> CO2 + 3-oxohexadecanoyl-acp + ACP | cytosol | 2.3.1.86 | gnl_DSMZ_unitig_0_quiver_consensus_1211454_1209952 or gnl_DSMZ_unitig_0_quiver_consensus_1603439_1601883 or gnl_DSMZ_unitig_0_quiver_consensus_1950703_1951665 or gnl_DSMZ_unitig_0_quiver_consensus_1952090_1953304 or gnl_DSMZ_unitig_0_quiver_consensus_230616_232151 or gnl_DSMZ_unitig_0_quiver_consensus_2468407_2469864 or gnl_DSMZ_unitig_0_quiver_consensus_3286444_3284924 or gnl_DSMZ_unitig_0_quiver_consensus_3290006_3288423 or gnl_DSMZ_unitig_0_quiver_consensus_516676_518130 or gnl_DSMZ_unitig_0_quiver_consensus_912853_911351 | -
(3R)-3-Hydroxypalmitoyl-[acyl-carrier-protein]:NADP+ oxidoreductase | NADP + R-3-hydroxypalmitoyl-acyl-carrierprotein- <-> H+ + NADPH + 3-oxohexadecanoyl-acp | cytosol | 2.3.1.86 | gnl_DSMZ_unitig_0_quiver_consensus_1211454_1209952 or gnl_DSMZ_unitig_0_quiver_consensus_1603439_1601883 or gnl_DSMZ_unitig_0_quiver_consensus_230616_232151 or gnl_DSMZ_unitig_0_quiver_consensus_2468407_2469864 or gnl_DSMZ_unitig_0_quiver_consensus_3286444_3284924 or gnl_DSMZ_unitig_0_quiver_consensus_3290006_3288423 or gnl_DSMZ_unitig_0_quiver_consensus_511825_511067 or gnl_DSMZ_unitig_0_quiver_consensus_516676_518130 or gnl_DSMZ_unitig_0_quiver_consensus_912853_911351 | -
fatty-acyl-ACP hydrolase | H2O + Myristoyl-ACP -> H+ + ACP + Myristic acid | cytosol | 3.1.2.14 | - | -
(3R)-3-Hydroxybutanoyl-[acyl-carrier protein]:NADP+ oxidoreductase | NADP + (R)-3-Hydroxybutanoyl-[acyl-carrier protein] <-> H+ + NADPH + Acetoacetyl-ACP | cytosol | 2.3.1.86 | gnl_DSMZ_unitig_0_quiver_consensus_1211454_1209952 or gnl_DSMZ_unitig_0_quiver_consensus_1603439_1601883 or gnl_DSMZ_unitig_0_quiver_consensus_230616_232151 or gnl_DSMZ_unitig_0_quiver_consensus_2468407_2469864 or gnl_DSMZ_unitig_0_quiver_consensus_3286444_3284924 or gnl_DSMZ_unitig_0_quiver_consensus_3290006_3288423 or gnl_DSMZ_unitig_0_quiver_consensus_511825_511067 or gnl_DSMZ_unitig_0_quiver_consensus_516676_518130 or gnl_DSMZ_unitig_0_quiver_consensus_912853_911351 | -
Acyl-[acyl-carrier-protein]:malonyl-[acyl-carrier-protein] C-acyltransferase (decarboxylating) | H+ + Malonyl-acyl-carrierprotein- + Acetyl-ACP -> CO2 + Acetoacetyl-ACP + ACP | cytosol | 2.3.1.86 | gnl_DSMZ_unitig_0_quiver_consensus_1211454_1209952 or gnl_DSMZ_unitig_0_quiver_consensus_1603439_1601883 or gnl_DSMZ_unitig_0_quiver_consensus_1950703_1951665 or gnl_DSMZ_unitig_0_quiver_consensus_1952090_1953304 or gnl_DSMZ_unitig_0_quiver_consensus_230616_232151 or gnl_DSMZ_unitig_0_quiver_consensus_2468407_2469864 or gnl_DSMZ_unitig_0_quiver_consensus_3286444_3284924 or gnl_DSMZ_unitig_0_quiver_consensus_3290006_3288423 or gnl_DSMZ_unitig_0_quiver_consensus_516676_518130 or gnl_DSMZ_unitig_0_quiver_consensus_912853_911351 | -
acyl-[acyl-carrier-protein]:NAD+ oxidoreductase | H+ + NADH + trans-2,3-Dehydroacyl-[acyl-carrier protein] -> NAD + Acyl-[acyl-carrier protein] | cytosol | 1.3.1.9 | gnl_DSMZ_unitig_0_quiver_consensus_1694749_1694015 | -
(3R)-3-Hydroxypalmitoyl-[acyl-carrier protein] hydro-lyase | R-3-hydroxypalmitoyl-acyl-carrierprotein- <-> H2O + 2-Hexadecenoyl-[acyl-carrier protein] | cytosol | 4.2.1.59, 4.2.1.58, 4.2.1.60, 4.2.1.61 | - | -
rxn07579 | H+ + NADH + (2E)-Octadecenoyl-[acp] -> NAD + Stearoyl-[acyl-carrier protein] | cytosol | 1.3.1.9 | gnl_DSMZ_unitig_0_quiver_consensus_1694749_1694015 | -
RXN-9548 | H2O + Stearoyl-[acyl-carrier protein] -> H+ + ACP + ocdca | cytosol | 3.1.2.14 | - | -
3-oxoacyl-[acyl-carrier-protein] reductase (n-C12:1) | H+ + NADPH + 3-oxo-cis-dodec-5-enoyl-[acyl-carrier protein] <-> NADP + (R)-3-hydroxy-cis-dodec-5-enoyl-[acyl-carrier protein] | cytosol | 1.1.1.100 | gnl_DSMZ_unitig_0_quiver_consensus_511825_511067 | -
3-hydroxyacyl-[acyl-carrier-protein] dehydratase (n-C12:1) | (R)-3-hydroxy-cis-dodec-5-enoyl-[acyl-carrier protein] -> H2O + trans-3-cis-5-dodecenoyl-[acyl-carrier protein] | cytosol | 4.2.1.59, 4.2.1.58, 4.2.1.60, 4.2.1.61 | - | -
enoyl-[acyl-carrier-protein] reductase (NADH) (n-C12:1) | H+ + NADH + trans-3-cis-5-dodecenoyl-[acyl-carrier protein] <-> NAD + cis-dodec-5-enoyl-[acyl-carrier protein] | cytosol | 1.3.1.9 | gnl_DSMZ_unitig_0_quiver_consensus_1694749_1694015 | -
3-oxoacyl-[acyl-carrier-protein] reductase (n-C14:1) | H+ + NADPH + 3-oxo-cis-myristol-7-eoyl-[acyl-carrier protein] <-> NADP + (R)-3-hydroxy-cis-myristol-7-eoyl-[acyl-carrier protein] | cytosol | 1.1.1.100 | gnl_DSMZ_unitig_0_quiver_consensus_511825_511067 | -
3-hydroxyacyl-[acyl-carrier-protein] dehydratase (n-C14:1) | (R)-3-hydroxy-cis-myristol-7-eoyl-[acyl-carrier protein] -> H2O + trans-3-cis-7-myristoleoyl-[acyl-carrier protein] | cytosol | 4.2.1.59, 4.2.1.58, 4.2.1.60, 4.2.1.61 | - | -
enoyl-[acyl-carrier-protein] reductase (NADH) (n-C14:1) | H+ + NADH + trans-3-cis-7-myristoleoyl-[acyl-carrier protein] <-> NAD + Tetradecenoyl-ACP | cytosol | 1.3.1.9 | gnl_DSMZ_unitig_0_quiver_consensus_1694749_1694015 | -
3-oxoacyl-[acyl-carrier-protein] reductase (n-C16:1) | H+ + NADPH + 3-oxo-cis-palm-9-eoyl-[acyl-carrier protein] <-> NADP + (R)-3-hydroxy-cis-palm-9-eoyl-[acyl-carrier protein] | cytosol | 1.1.1.100 | gnl_DSMZ_unitig_0_quiver_consensus_511825_511067 | -
3-hydroxyacyl-[acyl-carrier-protein] dehydratase (n-C16:1) | (R)-3-hydroxy-cis-palm-9-eoyl-[acyl-carrier protein] -> H2O + trans-3-cis-9-palmitoleoyl-[acyl-carrier protein] | cytosol | 4.2.1.59, 4.2.1.58, 4.2.1.60, 4.2.1.61 | - | -
enoyl-[acyl-carrier-protein] reductase (NADH) (n-C16:1) | H+ + NADH + trans-3-cis-9-palmitoleoyl-[acyl-carrier protein] <-> NAD + Hexadecenoyl-ACP | cytosol | 1.3.1.9 | gnl_DSMZ_unitig_0_quiver_consensus_1694749_1694015 | -
3-oxoacyl-[acyl-carrier-protein] reductase (n-C18:0) | H+ + NADPH + 3-Oxooctadecanoyl-[acyl-carrier protein] <-> NADP + R-3-Hydroxyoctadecanoyl-acyl-carrierprotein- | cytosol | 1.1.1.100 | gnl_DSMZ_unitig_0_quiver_consensus_511825_511067 | -
3-hydroxyacyl-[acyl-carrier-protein] dehydratase (n-C18:0) | R-3-Hydroxyoctadecanoyl-acyl-carrierprotein- -> H2O + trans-octadec-2-enoyl-[acyl-carrier protein] | cytosol | 4.2.1.59, 4.2.1.58, 4.2.1.60, 4.2.1.61 | - | -
3-oxoacyl-[acyl-carrier-protein] reductase (n-C18:1) | H+ + NADPH + 3-oxo-cis-vacc-11-enoyl-[acyl-carrier protein] <-> NADP + (R)-3-hydroxy-cis-vacc-11-enoyl-[acyl-carrier protein] | cytosol | 1.1.1.100 | gnl_DSMZ_unitig_0_quiver_consensus_511825_511067 | -
3-hydroxyacyl-[acyl-carrier-protein] dehydratase (n-C18:1) | (R)-3-hydroxy-cis-vacc-11-enoyl-[acyl-carrier protein] -> H2O + trans-3-cis-11-vacceoyl-[acyl-carrier protein] | cytosol | 4.2.1.59, 4.2.1.58, 4.2.1.60, 4.2.1.61 | - | -
enoyl-[acyl-carrier-protein] reductase (NADH) (n-C18:1) | H+ + NADH + trans-3-cis-11-vacceoyl-[acyl-carrier protein] <-> NAD + Octadecenoyl-ACP | cytosol | 1.3.1.9 | gnl_DSMZ_unitig_0_quiver_consensus_1694749_1694015 | -
fatty-acyl-ACP hydrolase | H2O + Octadecanoyl-ACP -> H+ + ACP + ocdca | cytosol | 3.1.2.14 | - | -